Gut microbiome atlas model msp_0567: Steroid biosynthesis
Organism: Firmicutes bacterium CAG:475 (metagenomic species pangenome msp_0567)
3 reactions.
The model file names no subsystems; reactions are grouped by the subsystem or pathway that their identifiers have in BiGG, VMH, KEGG or MetaCyc, so a group may be only a fragment of its pathway.

- S-Adenosyl-L-methionine + Zymosterol -> S-Adenosyl-homocysteine + H+ + Fecosterol in the cytosol. S-Adenosyl-L-methionine:zymosterol C-methyltransferase (EC 2.1.1.41), no gene assigned.
- S-Adenosyl-L-methionine + 24-Methylene lophenol -> S-Adenosyl-homocysteine + H+ + 24-Ethylidene lophenol in the cytosol. S-adenosyl-L-methionine:24-methylenelophenol C-methyltransferase (EC 2.1.1.143), no gene assigned.
- S-Adenosyl-L-methionine + Cycloartenol -> S-Adenosyl-homocysteine + H+ + 24-Methylenecycloartanol in the cytosol. rxn07312 (EC 2.1.1.41), no gene assigned.